Gut microbiome atlas model msp_0419, a genome-scale metabolic model of Bifidobacterium bifidum (metagenomic species pangenome msp_0419): subsystems with one or two reactions
The model file names no subsystems; reactions are grouped by the subsystem or pathway that their identifiers have in BiGG, VMH, KEGG or MetaCyc, so a group may be only a fragment of its pathway.

(aminomethyl)phosphonate degradation
- H2O + PPi -> 2 Phosphate + 2 H+ in the cytosol. Pyrophosphate phosphohydrolase (EC 3.6.1.1), no gene assigned.

pyruvate fermentation to acetate and lactate I
- NAD + CoA + Pyruvate -> NADH + CO2 + Acetyl-CoA in the cytosol. pyruvate:NAD+ 2-oxidoreductase (CoA-acetylating) (EC 1.2.4.1, 1.8.1.4, 2.3.1.12, 1.2.1.51), no gene assigned.

superoxide radicals degradation
- 2 O2- -> O2 + H2O2 in the cytosol. Superoxide:superoxide oxidoreductase (EC 1.15.1.1), no gene assigned.

glucose and glucose-1-phosphate degradation
- H2O + Glucose-1-phosphate -> Phosphate + D-Glucose + H+ in the cytosol. D-Glucose-1-phosphate phosphohydrolase (EC 3.1.3.10), no gene assigned.

Carbon fixation pathways in prokaryotes
- Acetyl-CoA + Oxaloacetate -> (3S)-Citryl-CoA in the cytosol. (3S)-Citryl-CoA oxaloacetate-lyase (EC 4.1.3.34), no gene assigned.

D-Alanine metabolism
- L-Alanine <-> D-Alanine in the cytosol. L-Alanine racemase (EC 5.1.1.1), no gene assigned.
- ATP + 2 D-Alanine -> ADP + Phosphate + H+ + Ala-Ala in the cytosol. D-AlanineD-Alanine ligase (ADP-forming) (EC 6.3.2.4), no gene assigned.

superpathway of chorismate metabolism
- H2O + GTP -> Formate + H+ + 7,8-Dihydroneopterin 3'-triphosphate in the cytosol. GTP 7,8-8,9-dihydrolase (EC 3.5.4.16), no gene assigned.

S-methyl-5-thio-alpha-D-ribose 1-phosphate degradation II
- MTTL + O-Acetyl-L-homoserine -> Acetate + L-Methionine + H+ in the cytosol. O-Acetyl-L-homoserine acetate-lyase (adding methanethiol) (EC 2.5.1.49, 4.2.99.10), no gene assigned.

Steroid biosynthesis
- 2 Farnesyldiphosphate -> PPi + Presqualene diphosphate in the cytosol. Farnesyl-diphosphate:farnesyl-diphosphate farnesyltransferase (EC 2.5.1.21), no gene assigned.
- NADPH + H+ + Presqualene diphosphate -> NADP + PPi + Supraene in the cytosol. Presqualene diphosphate:farnesyl-diphosphate farnesyltransferase (EC 2.5.1.21), no gene assigned.

pentose phosphate pathway (oxidative branch) I
- NADP + D-glucose-6-phosphate <-> NADPH + H+ + 6-phospho-D-glucono-1-5-lactone in the cytosol. D-Glucose-6-phosphate:NADP+ 1-oxoreductase (EC 1.1.1.49), no gene assigned.

glycerol degradation V
- Phosphoenolpyruvate + Glycerone -> Pyruvate + Glycerone-phosphate in the cytosol. Phosphoenolpyruvate:glycerone phosphotransferase (EC 2.7.1.121), no gene assigned.

Biotin metabolism
- PPi + Biotinyl-5-AMP -> ATP + H+ + BIOT in the cytosol. Biotin:CoA ligase (AMP-forming) (EC 6.2.1.11, 6.3.4.9, 6.3.4.10, 6.3.4.11, 6.3.4.15), no gene assigned.
- Biotinyl-5-AMP + Apo-[carboxylase] -> AMP + Holo-[carboxylase] in the cytosol. Biotinyl-5'-AMP:apo-[carboxylase] ligase (AMP-forming) (EC 6.3.4.9, 6.3.4.10, 6.3.4.11, 6.3.4.15), no gene assigned.

Synthesis and degradation of ketone bodies
- HMG-CoA <-> Acetyl-CoA + Acetoacetate in the cytosol. (S)-3-Hydroxy-3-methylglutaryl-CoA acetoacetate-lyase (EC 4.1.3.4), no gene assigned.

superpathway of (Kdo)2-lipid A biosynthesis
- D-Arabinose5-phosphate <-> D-Ribulose5-phosphate in the cytosol. D-Arabinose-5-phosphate ketol-isomerase (EC 5.3.1.13), no gene assigned.

succinoglycan biosynthesis
- UDP-galactose + Undecaprenylphosphate <-> UMP + alpha-D-Galactosyl-diphosphoundecaprenol in the cytosol. UDP galactose:undecaprenyl-phosphate galactose phosphotransferase (EC 2.7.8.6), no gene assigned.

sedoheptulose bisphosphate bypass
- ATP + Sedoheptulose7-phosphate -> ADP + Sedoheptulose 1,7-bisphosphate in the cytosol. ATP:Sedoheptulose 7-phosphate 1-phosphotransferase (EC 2.7.1.11), no gene assigned.

C5-Branched dibasic acid metabolism
- H+ + cis-Aconitate -> CO2 + Itaconate in the cytosol. cis-Aconitate carboxy-lyase (EC 4.1.1.6), no gene assigned.
- ATP + CoA + Itaconate <-> ADP + Phosphate + Itaconyl-CoA in the cytosol. Itaconate:CoA ligase (ADP-forming) (EC 6.2.1.5), no gene assigned.

L-lysine biosynthesis I
- Pyruvate + L-Aspartate4-semialdehyde -> 2 H2O + H+ + Dihydrodipicolinate in the cytosol. L-Aspartate-4-semialdehyde hydro-lyase (adding pyruvate and (EC 4.2.1.52), no gene assigned.

Polyketide sugar unit biosynthesis
- 2-Oxoglutarate + dTDP-4-amino-4,6-dideoxy-D-glucose -> L-Glutamate + dTDP-4-oxo-6-deoxy-D-glucose in the cytosol. dTDP-4-amino-4,6-dideoxy-D-glucose:2-oxoglutarate aminotransferase (EC 2.6.1.33), no gene assigned.
- NADPH + H+ + dTDP-3,4-dioxo-2,6-dideoxy-D-glucose <-> NADP + dTDP-4-oxo-2,6-dideoxy-D-glucose in the cytosol. dTDP-4-oxo-2,6-dideoxy-D-glucose:NADP+ 3-oxidoreductase (EC 1.1.1.-), no gene assigned.

phenylmercury acetate degradation
- NADP + Hg -> NADPH + H+ + Hg2+ in the cytosol. Hg:NADP+ oxidoreductase (EC 1.16.1.1), no gene assigned.

methylglyoxal degradation VI
- NADH + H+ + D-Lactaldehyde -> NAD + (R)-1,2-Propanediol in the cytosol. (R)-Propane-1,2-diol:NAD+ oxidoreductase (EC 1.1.1.77), no gene assigned.

Lipopolysaccharide biosynthesis
- CTP + KDO -> PPi + CMP-KDO in the cytosol. CTP:3-deoxy-D-manno-octulosonate cytidylyltransferase (EC 2.7.7.38), no gene assigned.
- H2O + D-Glycero-D-manno-heptose1-7-bisphosphate -> Phosphate + H+ + D-Glycero-D-manno-heptose1-phosphate in the cytosol. D-glycero-D-manno-heptose 1,7-bisphosphate phosphatase (EC 3.1.-.-), no gene assigned.

superpathway of seleno-compound metabolism
- O-Acetyl-L-serine + Selenide <-> Acetate + H+ + Selenocysteine in the cytosol. O3-Acetyl-L-serine acetate-lyase (adding hydrogen sulfide) (EC 2.5.1.47), no gene assigned.

4-hydroxyphenylacetate degradation
- H+ + 5-Carboxy-2-oxohept-3-enedioate -> CO2 + 2-Oxohept-3-enedioate in the cytosol. 5-Oxopent-3-ene-1,2,5-tricarboxylate carboxy-lyase (EC 4.1.1.68), no gene assigned.

Phosphonate and phosphinate metabolism
- Pyruvate + Ciliatine <-> L-Alanine + Phosphonoacetaldehyde in the cytosol. (2-Aminoethyl)phosphonate:pyruvate aminotransferase (EC 2.6.1.37), no gene assigned.
- Acetyl-CoA + Demethylphosphinothricin <-> CoA + N-Adpt in the cytosol. acetyl-CoA:demethylphosphinothricin N-acetyltransferase (EC 2.3.1.-, 2.3.1.183), no gene assigned.

4-hydroxymandelate degradation
- (S)-4-Hydroxymandelate <-> (R)-4-Hydroxymandelate in the cytosol. (S)-4-Hydroxymandelate racemase (EC 5.1.2.2), no gene assigned.

D-Arginine and D-ornithine metabolism
- H2O + NADP + 2,4-Diaminopentanoate <-> NADPH + NH3 + H+ + 2-Amino-4-oxopentanoate in the cytosol. D-threo-2,4-diaminopentanoate:NADP+ oxidoreductase(phosphorylating) (EC 1.2.1.12, 1.4.1.12), no gene assigned.

enterobacterial common antigen biosynthesis
- 2-Oxoglutarate + dTDP-4-amino-4,6-dideoxy-D-galactose -> L-Glutamate + dTDP-4-oxo-6-deoxy-D-glucose in the cytosol. dTDP-4-amino-4,6-dideoxy-D-galactose:2-oxoglutarate aminotransferase (EC 2.6.1.59, 2.6.1.33), no gene assigned.
- UDP-N-acetylglucosamine + Undecaprenylphosphate <-> UMP + Undecaprenyl diphospho N-acetyl-glucosamine in the cytosol. UDP-N-acetylglucosamine:undecaprenylphosphate N-acetylglucosamine -1-phosphate transferase (EC 2.7.8.33), no gene assigned.

lactose degradation II
- H2O + 3-Ketolactose -> beta-D-Glucose + 3-Keto-beta-D-galactose in the cytosol. 3-Ketolactose galactohydrolase (EC 3.2.1.23), no gene assigned.

Styrene degradation
- H2O + 2-Hydroxy-6-oxoocta-2,4,7-trienoate -> H+ + Acrylate + Oxopent-4-enoate in the cytosol. 2-Hydroxy-6-oxoocta-2,4,7-trienoate formylhydrolase (EC 3.7.1.9), no gene assigned.
- NH3 + PACT -> 2 H2O + H+ + Benzyl cyanide in the cytosol. phenylacetonitrile aminohydrolase (EC 3.5.5.1), no gene assigned.

Ethylbenzene degradation
- H2O + 2-Hydroxy-6-oxo-octa-2,4-dienoate -> H+ + Propionate + Oxopent-4-enoate in the cytosol. 2-Hydroxy-6-oxo-octa-2,4-dienoate acylhydrolase (EC 3.7.1.-), no gene assigned.

Butirosin and neomycin biosynthesis
- NADH + FMN + H+ -> NAD + FMNH2 in the cytosol. FMNH2:NAD+ oxidoreductase (EC 1.5.1.29), no gene assigned.
- NADPH + FMN + H+ -> NADP + FMNH2 in the cytosol. FMNH2:NADP+ oxidoreductase (EC 1.5.1.29), no gene assigned.

Xylene degradation
- H2O + 2-Hydroxy-5-methyl-cis,cis-muconic semialdehyde -> Formate + H+ + 2-Hydroxy-cis-hex-2,4-dienoate in the cytosol. 2-Hydroxy-5-methyl-cis,cis-muconic-semialdehyde formylhydrolase (EC 3.7.1.9), no gene assigned.

superpathway of ergosterol biosynthesis I
- NADPH + H+ + 2 Farnesyldiphosphate -> NADP + 2 PPi + Supraene in the cytosol. Squalene synthase (EC 2.5.1.21), no gene assigned.

Limonene and pinene degradation
- H2O + NAD + Perillaldehyde -> NADH + 2 H+ + Perillic acid in the cytosol. Aldehyde:NAD+ oxidoreductase (EC 1.2.1.3), no gene assigned.

Biosynthesis of ansamycins
- ribose-5-phosphate + Aminofructose 6-phosphate -> Sedoheptulose7-phosphate + Iminoerythrose 4-phosphate in the cytosol. sedoheptulose-7-phosphate:D-glyceraldehyde-3-phosphate (EC 2.2.1.1), no gene assigned.

Naphthalene degradation
- NADH + H+ + 1-Naphthaldehyde -> NAD + 1-Naphthalenemethanol in the cytosol. alcohol:NAD+ oxidoreductase (EC 1.1.1.1), no gene assigned.
- NADH + H+ + 2-Naphthaldehyde -> NAD + (2-Naphthyl)methanol in the cytosol. alcohol:NAD+ oxidoreductase (EC 1.1.1.1), no gene assigned.

Metabolism of xenobiotics by cytochrome P450
- NADP + 1,2-Dihydronaphthalene-1,2-diol -> NADPH + H+ + 1,2-Naphthalenediol in the cytosol. 1,2-Dihydronaphthalene-1,2-diol dehydrogenase (EC 1.3.1.20), no gene assigned.

oxalate degradation II
- Oxalate + Formyl-CoA <-> Formate + Oxalyl-CoA in the cytosol. formyl-CoA:oxalate CoA-transferase (EC 2.8.3.16), no gene assigned.

Sesquiterpenoid and triterpenoid biosynthesis
- Supraene -> Diploptene in the cytosol. squalene mutase (cyclizing) (EC 5.4.99.17), no gene assigned.
- H2O + Supraene -> 22-Hopanol in the cytosol. squalene mutase (cyclizing) (EC 5.4.99.17), no gene assigned.

long-chain fatty acid activation
- ATP + CoA + H+ + Myristic acid -> PPi + AMP + Myristoyl-CoA in the cytosol. fatty-acid--CoA ligase (tetradecanoate) (EC 6.2.1.3), no gene assigned.

N-Glycan biosynthesis
- GDP-mannose + Dolichyl phosphate <-> GDP + Dolichyl phosphate D-mannose in the cytosol. GDPmannose:dolichyl-phosphate O-beta-D-mannosyltransferase (EC 2.4.1.83), no gene assigned.

S-adenosyl-L-methionine cycle I
- S-Ribosylhomocysteine -> Homocysteine + 4-5-dihydroxy-2-3-pentanedione in the cytosol. S-(5-deoxy-D-ribos-5-yl)-L-homocysteine homocysteine-lyase (EC 4.4.1.21), no gene assigned.

Fatty acid elongation
- NADPH + H+ + 3-Oxoacyl-CoA -> NADP + (R)-3-Hydroxyacyl-CoA in the cytosol. (3R)-3-Hydroxyacyl-CoA:NADP+ oxidoreductase (EC 1.1.1.36), no gene assigned.

Glycosphingolipid biosynthesis - ganglio series
- H2O + GM2 -> N-Acetyl-D-chondrosamine + GM3 in the cytosol. N-Acetyl-D-galactosaminyl-(N-acetylneuraminyl)-D-galactosyl-D- (EC 3.2.1.52), no gene assigned.

Penicillin and cephalosporin biosynthesis
- H2O + Penam -> H+ + Penicilloic acid in the cytosol. Penicillin hydrolase (EC 3.5.2.6), no gene assigned.

UREA CYCLE
- 2 ATP + NH3 + H2CO3 -> 2 ADP + Phosphate + H+ + Carbamoylphosphate in the cytosol. rxn07456 (EC 6.3.5.5), no gene assigned.

vancomycin resistance I
- H2O + Ala-Ala <-> 2 D-Alanine in the cytosol. D-Ala-D-Ala dipeptidase (EC 3.4.13.22, 3.4.17.14), no gene assigned.

Biosynthesis of unsaturated fatty acids
- NADPH + H+ + 3-Oxostearoyl-CoA -> NADP + 3-Hydroxystearoyl-CoA in the cytosol. rxn07573 (EC 1.1.1.-), no gene assigned.

superpathway of cytosolic glycolysis (plants), pyruvate dehydrogenase and TCA cycle
- NAD + CoA + 2-Oxoglutarate -> NADH + CO2 + Succinyl-CoA in the cytosol. 2-Oxogluterate dehydrogenase (EC 1.2.4.2, 1.8.1.4, 2.3.1.61), no gene assigned.

superpathway of fatty acid biosynthesis II (plant)
- NADH + H+ + (2E)-Hexadecenoyl-[acp] -> NAD + Palmitoyl-ACP in the cytosol. enoyl-[acyl-carrier-protein] reductase (NADH) (n-C16:0) (EC 1.3.1.9), no gene assigned.
- H2O + Palmitoyl-ACP -> H+ + Palmitate + ACP in the cytosol. fatty-acyl-ACP hydrolase (EC 3.1.2.14), no gene assigned.

superpathway of branched chain amino acid biosynthesis
- NADPH + H+ + 2-Aceto-2-hydroxybutanoate -> NADP + 2,3-Dihydroxy-3-methylvalerate in the cytosol. ketol-acid reductoisomerase (2-Acetolactate) (EC 1.1.1.86), no gene assigned.

spermine and spermidine degradation I
- Acetyl-CoA + Spermidine -> CoA + H+ + N1-Acetylspermidine in the cytosol. Spermidine acetyltransferase (EC 2.3.1.57), no gene assigned.

superpathway of phospholipid biosynthesis I (bacteria)
- Glycerol-3-phosphate + strcoa -> CoA + 1-octadecanoyl-sn-glycerol 3-phosphate in the cytosol. stearoyl-glycerol-3-phosphate O-acyltransferase (EC 2.3.1.15), no gene assigned.

1,5-anhydrofructose degradation
- NADPH + H+ + 1,5-Anhydro-D-fructose -> NADP + 1,5-Anhydro-D-mannitol in the cytosol. 1,5-anhydro-D-mannitol:NADP+ oxidoreductase (EC 1.1.1.292), no gene assigned.

Retinol metabolism
- NADPH + H+ + Retinal -> NADP + Retinol in the cytosol. retinol: NADP+ oxidoreductase (EC 1.1.1.-, 1.1.1.300), no gene assigned.

ketogluconate metabolism
- NADP + L-Sorbosonate <-> NADPH + H+ + 2,5-diketo-D-gluconate in the cytosol. 2-dehydro-L-idonate:NADP+ 5-oxidoreductase (EC 1.1.1.274), no gene assigned.

ATP biosynthesis
- ADP [cytosol] + Phosphate [cytosol] + 4 H+ [extracellularC] -> H2O [cytosol] + ATP [cytosol] + 3 H+ [cytosol]. ATP synthase (four protons for one ATP) (periplasm) (EC 3.6.3.14, 7.1.2.2), no gene assigned.

L-leucine degradation I
- ADP + Phosphate + Isovaleryl-CoA -> ATP + CoA + Isovaleric acid in the cytosol. 4-Methyl-2-oxopentanoate:NAD+ oxidoreductase (EC 1.2.1.25), no gene assigned.